trans-3-hydroxy-L-proline degradation in an organism or community that the file does not name
Subsystem of filtered-Reactions.tbl (DriesClose/Validation-PaRMMoSaHN), a genome-scale metabolic model of an organism or community that the file does not name. It holds 4 reactions and 1 gene.

- 2 H+ + NADH + 1-Pyrroline-2-carboxylate -> NAD + L-Proline in the cytosol. L-proline:NAD+ 2-oxidoreductase (EC 1.5.1.49, 1.5.1.1), encoded by KDHFCO_06010.
- 2 H+ + NADPH + 1-Pyrroline-2-carboxylate -> NADP + L-Proline in the cytosol. L-proline:NADP+ 2-oxidoreductase (EC 1.5.1.49, 1.5.1.1), encoded by KDHFCO_06010.
- NAD + L-Pipecolate -> 2 H+ + NADH + delta1-Piperideine-2-carboxylate in the cytosol. L-Pipecolate:NAD+ 2-oxidoreductase (EC 1.5.1.49, 1.5.1.1), encoded by KDHFCO_06010.
- NADP + L-Pipecolate -> 2 H+ + NADPH + delta1-Piperideine-2-carboxylate in the cytosol. L-Pipecolate:NADP+ 2-oxidoreductase (EC 1.5.1.49, 1.5.1.1), encoded by KDHFCO_06010.